Brevundimonas-naejangsanensis (paromita98/RECONSTRUCTION-OF-GENOME-SCALE-METABOLIC-MODEL): glucosylglycerol biosynthesis
Organism: Brevundimonas naejangsanensis
8 reactions and 2 genes.

- H+ + NADH + Glycerone-phosphate => NAD + Glycerol-3-phosphate in the cytosol. sn-Glycerol-3-phosphate:NAD+ 2-oxidoreductase (EC 1.1.1.94), encoded by NZ_CP032707_1_1155948_1156937. KEGG R00842; MetaNetX MNXR99876.
- H+ + Glycerol-3-phosphate + ADPglucose <=> ADP + 2-(beta-D-Glucosyl)-sn-glycerol 3-phosphate in the cytosol. ADP-glucose:sn-glycerol-3-phosphate 2-b-D-glucosyltransferase (EC 2.4.1.213), encoded by NZ_CP032707_1_692513_691191.
- H+ + NADPH + Glycerone-phosphate => NADP + Glycerol-3-phosphate in the cytosol. sn-Glycerol-3-phosphate:NADP+ 2-oxidoreductase (EC 1.1.1.94), encoded by NZ_CP032707_1_1155948_1156937. KEGG R00844; MetaNetX MNXR99877.
- Glucose-1-phosphate <=> D-glucose-6-phosphate in the cytosol. alpha-D-Glucose 1-phosphate 1,6-phosphomutase (EC 5.4.2.2, 2.7.5.1), no gene assigned. KEGG R08639; MetaNetX MNXR102548.
- Ribose 1-phosphate <=> ribose-5-phosphate in the cytosol. D-Ribose 1,5-phosphomutase (EC 5.4.2.2, 2.7.5.1), no gene assigned. MetaNetX MNXR106810.
- alpha-D-Hexose 1-phosphate <=> alpha-D-Hexose 6-phosphate in the cytosol. alpha-D-Hexose 1-phosphate 1,6-phosphomutase (EC 5.4.2.2, 2.7.5.1), no gene assigned. KEGG R03319; MetaNetX MNXR108091.
- Glucose-1-phosphate <=> beta-D-Glucose 6-phosphate in the cytosol. alpha-D-glucose 1,6-phosphomutase (EC 5.4.2.2, 2.7.5.1), no gene assigned.
- Ribose 1-phosphate <=> alpha-D-Ribose 5-phosphate in the cytosol. D-Ribose 1,5-phosphomutase (EC 5.4.2.2, 2.7.5.1), no gene assigned.

Genes: NZ_CP032707_1_1155948_1156937, NZ_CP032707_1_692513_691191